A KEGG organism pathway
Organism: Alteromonas mediterranea UM4b (Prokaryotes > Bacteria > other Gammaproteobacteria > Alteromonas)
The steps and any description are KEGG's general ones. This genome's genes are matched to them by orthology.

Reactions:
1D-myo-Inositol 3-phosphate => myo-Inositol. 1D-myo-Inositol 3-phosphate + H2O <=> myo-Inositol + Orthophosphate (R01187, EC 3.1.3.25). Catalysed by myo-inositol-1(or 4)-monophosphatase: I636_13440.
Inositol 1-phosphate => myo-Inositol. Inositol 1-phosphate + H2O <=> myo-Inositol + Orthophosphate (R01185, EC 3.1.3.25). Catalysed by myo-inositol-1(or 4)-monophosphatase: I636_13440.
3-Oxopropanoate => Acetyl-CoA. 3-Oxopropanoate + CoA + NAD+ <=> Acetyl-CoA + CO2 + NADH + H+ (R00705, EC 1.2.1.18, 1.2.1.27). Catalysed by malonate-semialdehyde dehydrogenase (acetylating) / methylmalonate-semialdehyde dehydrogenase: I636_15845, I636_16485.
3-Oxopropanoate => Acetyl-CoA. 3-Oxopropanoate + CoA + NADP+ <=> Acetyl-CoA + CO2 + NADPH + H+ (R00706, EC 1.2.1.18). Catalysed by malonate-semialdehyde dehydrogenase (acetylating) / methylmalonate-semialdehyde dehydrogenase: I636_15845, I636_16485.
Glycerone phosphate => D-Glyceraldehyde 3-phosphate. D-Glyceraldehyde 3-phosphate <=> Glycerone phosphate (R01015, EC 5.3.1.1). Catalysed by triosephosphate isomerase (TIM): I636_09530.
myo-Inositol 4-phosphate => myo-Inositol. myo-Inositol 4-phosphate + H2O <=> myo-Inositol + Orthophosphate (R01186, EC 3.1.3.25). Catalysed by myo-inositol-1(or 4)-monophosphatase: I636_13440.
Phytic acid => D-myo-Inositol 1,2,4,5,6-pentakisphosphate. Phytic acid + H2O <=> D-myo-Inositol 1,2,4,5,6-pentakisphosphate + Orthophosphate (R03371, EC 3.1.3.8). Catalysed by 3-phytase: I636_08615.

The pathway described above: Inositol phosphate metabolism - Alteromonas mediterranea UM4b
KEGG pathway amad00562
Class: Metabolism > Carbohydrate metabolism
